SRR9275397.asm1 (Gibbons-Lab/2021_microbiome_course_data): Starch and sucrose metabolism
Organism: an organism or community that the file does not name
6 reactions and 7 genes.
The model file names no subsystems; reactions are grouped by the subsystem or pathway that their identifiers have in BiGG, VMH, KEGG or MetaCyc, so a group may be only a fragment of its pathway.

1. Beta-glucosidase, EC 3.2.1.21, 3.2.1.74
   Cellobiose + H2O <-> 2 D-Glucose  (cytosol)
   Genes: k141_106_17
   KEGG R00306, R06104; MetaNetX MNXR96241

2. Beta-glucoside kinase
   ATP + Cellobiose + H2O -> ADP + D-Glucose 6-phosphate + D-Glucose + H+  (cytosol)
   Genes: k141_130_21
   MetaNetX MNXR96243

3. Alpha glucosidase, EC 3.2.1.20
   H2O + Maltose -> 2 D-Glucose  (cytosol)
   Genes: k141_130_40 or k141_55_15 or k141_55_23
   KEGG R00028; MetaNetX MNXR101350

4. PGMT_2
   Beta D Glucose 1 phosphate -> D-Glucose 6-phosphate  (cytosol)
   Genes: k141_17_12

5. 1 4 alpha glucan branching enzyme  glyg4n   bglyg4n
   Glycogen 4 units linear glucan -> Branching glycogen 4 units  (cytosol)
   Genes: k141_26_91

6. Glycogen debranching enzyme  bglyg4n   glyg4n
   Branching glycogen 4 units -> Glycogen 4 units linear glucan  (cytosol)